Cardiolipin Biosynthesis CL(16:1(9Z)/20:5(5Z,8Z,11Z,14Z,17Z)/20:4(5Z,8Z,11Z,14Z)/20:5(5Z,8Z,11Z,14Z,17Z)) (SMP0211286)

Organism: Homo sapiens
Category: Metabolite Pathway / Metabolic

Description
Cardiolipin (CL) is an important component of the inner mitochondrial membrane where it constitutes about 20% of the total lipid composition. It is essential for the optimal function of numerous enzymes that are involved in mitochondrial energy metabolism (Wikipedia). Cardiolipin biosynthesis occurs mainly in the mitochondria, but there also exists an alternative synthesis route for CDP-diacylglycerol that takes place in the endoplasmic reticulum. This second route may supplement this pathway. All membrane-localized enzymes are coloured dark green in the image. First, dihydroxyacetone phosphate (or glycerone phosphate) from glycolysis is used by the cytosolic enzyme glycerol-3-phosphate dehydrogenase [NAD(+)] to synthesize sn-glycerol 3-phosphate. Second, the mitochondrial outer membrane enzyme glycerol-3-phosphate acyltransferase esterifies an acyl-group to the sn-1 position of sn-glycerol 3-phosphate to form 1-acyl-sn-glycerol 3-phosphate (lysophosphatidic acid or LPA). Third, the enzyme 1-acyl-sn-glycerol-3-phosphate acyltransferase converts LPA into phosphatidic acid (PA or 1,2-diacyl-sn-glycerol 3-phosphate) by esterifying an acyl-group to the sn-2 position of the glycerol backbone. PA is then transferred to the inner mitochondrial membrane to continue cardiolipin synthesis. Fourth, magnesium-dependent phosphatidate cytidylyltransferase catalyzes the conversion of PA into CDP-diacylglycerol. Fifth, CDP-diacylglycerol--glycerol-3-phosphate 3-phosphatidyltransferase synthesizes phosphatidylglycerophosphate (PGP). Sixth, phosphatidylglycerophosphatase and protein-tyrosine phosphatase dephosphorylates PGP to form phosphatidylglycerol (PG). Last, cardiolipin synthase catalyzes the synthesis of cardiolipin by transferring a phosphatidyl group from a second CDP-diacylglycerol to PG. It requires a divalent metal cation cofactor.

Proteins
Glycerol-3-phosphate dehydrogenase [NAD(+)], cytoplasmic (GPD1, P21695); 1-Acyl-sn-glycerol-3-phosphate acyltransferase epsilon (AGPAT5, Q9NUQ2); Phosphatidate cytidylyltransferase 2 (CDS2, O95674); CDP-diacylglycerol--glycerol-3-phosphate 3-phosphatidyltransferase, mitochondrial (PGS1, Q32NB8); Phosphatidylglycerophosphatase and protein-tyrosine phosphatase 1 (PTPMT1, Q8WUK0); Cardiolipin synthase (CRLS1, Q9UJA2); Glycerol-3-phosphate acyltransferase

Genes in the diagram
GPAM

Metabolites
CDP-DG(16:1(9Z)/20:5(5Z,8Z,11Z,14Z,17Z)); CDP-DG(20:4(5Z,8Z,11Z,14Z)/20:5(5Z,8Z,11Z,14Z,17Z)); Coenzyme A; Cytidine monophosphate; Cytidine triphosphate; Dihydroxyacetone phosphate; Eicosapentaenoyl-CoA; Glycerol 3-phosphate; Hydrogen Ion; LysoPA(16:1(9Z)/0:0); NAD; NADH; PA(16:1(9Z)/20:5(5Z,8Z,11Z,14Z,17Z)); PG(16:0/16:0); PGP(16:1(9Z)/20:5(5Z,8Z,11Z,14Z,17Z)); Phosphate; Pyrophosphate; Water

Reactions among these elements
1. Dihydroxyacetone phosphate + NADH => Glycerol 3-phosphate + NAD; catalyst: Glycerol-3-phosphate dehydrogenase [NAD(+)], cytoplasmic (GPD1)
2. CDP-DG(16:1(9Z)/20:5(5Z,8Z,11Z,14Z,17Z)) + Glycerol 3-phosphate => PGP(16:1(9Z)/20:5(5Z,8Z,11Z,14Z,17Z)) + Cytidine monophosphate; catalyst: CDP-diacylglycerol--glycerol-3-phosphate 3-phosphatidyltransferase, mitochondrial
3. LysoPA(16:1(9Z)/0:0) + Eicosapentaenoyl-CoA => Coenzyme A + PA(16:1(9Z)/20:5(5Z,8Z,11Z,14Z,17Z)); catalyst: 1-Acyl-sn-glycerol-3-phosphate acyltransferase epsilon

References
PMID 16678169, PMID 21173190, PMID 22409430, PMID 18238778, PMID 16460752, PMID 24549054, PMID 7772607, PMID 14702039, PMID 17974005